Transport [erm, gm] in Saccharomyces cerevisiae S288C
Subsystem of Model Exported from COBRA Toolbox (hongzhonglu/yeast_GEM_multi_omics_analysis), a genome-scale metabolic model of Saccharomyces cerevisiae S288C. It holds 33 reactions and 2 genes.

- diglyceride (1-16:0, 2-16:1) (s_2967) <-> diglyceride (1-16:0, 2-16:1) (s_2996) in the cytoplasm. diglyceride (1-16:0, 2-16:1) transport, ER membrane-Golgi membrane, no gene assigned.
- diglyceride (1-16:1, 2-16:1) (s_2969) <-> diglyceride (1-16:1, 2-16:1) (s_3000) in the cytoplasm. diglyceride (1-16:1, 2-16:1) transport, ER membrane-Golgi membrane, no gene assigned.
- diglyceride (1-18:0, 2-16:1) (s_2971) <-> diglyceride (1-18:0, 2-16:1) (s_3004) in the cytoplasm. diglyceride (1-18:0, 2-16:1) transport, ER membrane-Golgi membrane, no gene assigned.
- diglyceride (1-18:1, 2-16:1) (s_2973) <-> diglyceride (1-18:1, 2-16:1) (s_3008) in the cytoplasm. diglyceride (1-18:1, 2-16:1) transport, ER membrane-Golgi membrane, no gene assigned.
- diglyceride (1-16:0, 2-18:1) (s_2968) <-> diglyceride (1-16:0, 2-18:1) (s_2998) in the cytoplasm. diglyceride (1-16:0, 2-18:1) transport, ER membrane-Golgi membrane, no gene assigned.
- diglyceride (1-16:1, 2-18:1) (s_2970) <-> diglyceride (1-16:1, 2-18:1) (s_3002) in the cytoplasm. diglyceride (1-16:1, 2-18:1) transport, ER membrane-Golgi membrane, no gene assigned.
- diglyceride (1-18:0, 2-18:1) (s_2972) <-> diglyceride (1-18:0, 2-18:1) (s_3006) in the cytoplasm. diglyceride (1-18:0, 2-18:1) transport, ER membrane-Golgi membrane, no gene assigned.
- diglyceride (1-18:1, 2-18:1) (s_2974) <-> diglyceride (1-18:1, 2-18:1) (s_3010) in the cytoplasm. diglyceride (1-18:1, 2-18:1) transport, ER membrane-Golgi membrane, no gene assigned.
- phosphatidate (1-16:0, 2-16:1) (s_2954) <-> phosphatidate (1-16:0, 2-16:1) (s_2993) in the cytoplasm. phosphatidate (1-16:0, 2-16:1) transport, ER membrane-Golgi membrane, no gene assigned.
- phosphatidate (1-16:1, 2-16:1) (s_2956) <-> phosphatidate (1-16:1, 2-16:1) (s_2999) in the cytoplasm. phosphatidate (1-16:1, 2-16:1) transport, ER membrane-Golgi membrane, no gene assigned.
- phosphatidate (1-18:0, 2-16:1) (s_2958) <-> phosphatidate (1-18:0, 2-16:1) (s_3003) in the cytoplasm. phosphatidate (1-18:0, 2-16:1) transport, ER membrane-Golgi membrane, no gene assigned.
- phosphatidate (1-18:1, 2-16:1) (s_2960) <-> phosphatidate (1-18:1, 2-16:1) (s_3007) in the cytoplasm. phosphatidate (1-18:1, 2-16:1) transport, ER membrane-Golgi membrane, no gene assigned.
- phosphatidate (1-16:0, 2-18:1) (s_2955) <-> phosphatidate (1-16:0, 2-18:1) (s_2997) in the cytoplasm. phosphatidate (1-16:0, 2-18:1) transport, ER membrane-Golgi membrane, no gene assigned.
- phosphatidate (1-16:1, 2-18:1) (s_2957) <-> phosphatidate (1-16:1, 2-18:1) (s_3001) in the cytoplasm. phosphatidate (1-16:1, 2-18:1) transport, ER membrane-Golgi membrane, no gene assigned.
- phosphatidate (1-18:0, 2-18:1) (s_2959) <-> phosphatidate (1-18:0, 2-18:1) (s_3005) in the cytoplasm. phosphatidate (1-18:0, 2-18:1) transport, ER membrane-Golgi membrane, no gene assigned.
- phosphatidate (1-18:1, 2-18:1) (s_2961) <-> phosphatidate (1-18:1, 2-18:1) (s_3009) in the cytoplasm. phosphatidate (1-18:1, 2-18:1) transport, ER membrane-Golgi membrane, no gene assigned.
- 1-phosphatidyl-1D-myo-inositol (1-16:0, 2-16:1) (s_3118) <-> 1-phosphatidyl-1D-myo-inositol (1-16:0, 2-16:1) (s_3358) in the cytoplasm. 1-phosphatidyl-1D-myo-inositol (1-16:0, 2-16:1) transport, ER membrane-Golgi membrane, no gene assigned.
- 1-phosphatidyl-1D-myo-inositol (1-16:1, 2-16:1) (s_3119) <-> 1-phosphatidyl-1D-myo-inositol (1-16:1, 2-16:1) (s_3362) in the cytoplasm. 1-phosphatidyl-1D-myo-inositol (1-16:1, 2-16:1) transport, ER membrane-Golgi membrane, no gene assigned.
- 1-phosphatidyl-1D-myo-inositol (1-18:0, 2-16:1) (s_3120) <-> 1-phosphatidyl-1D-myo-inositol (1-18:0, 2-16:1) (s_3364) in the cytoplasm. 1-phosphatidyl-1D-myo-inositol (1-18:0, 2-16:1) transport, ER membrane-Golgi membrane, no gene assigned.
- 1-phosphatidyl-1D-myo-inositol (1-18:1, 2-16:1) (s_3121) <-> 1-phosphatidyl-1D-myo-inositol (1-18:1, 2-16:1) (s_3366) in the cytoplasm. 1-phosphatidyl-1D-myo-inositol (1-18:1, 2-16:1) transport, ER membrane-Golgi membrane, no gene assigned.
- 1-phosphatidyl-1D-myo-inositol (1-16:0, 2-18:1) (s_3122) <-> 1-phosphatidyl-1D-myo-inositol (1-16:0, 2-18:1) (s_3368) in the cytoplasm. 1-phosphatidyl-1D-myo-inositol (1-16:0, 2-18:1) transport, ER membrane-Golgi membrane, no gene assigned.
- 1-phosphatidyl-1D-myo-inositol (1-16:1, 2-18:1) (s_3123) <-> 1-phosphatidyl-1D-myo-inositol (1-16:1, 2-18:1) (s_3370) in the cytoplasm. 1-phosphatidyl-1D-myo-inositol (1-16:1, 2-18:1) transport, ER membrane-Golgi membrane, no gene assigned.
- 1-phosphatidyl-1D-myo-inositol (1-18:0, 2-18:1) (s_3124) <-> 1-phosphatidyl-1D-myo-inositol (1-18:0, 2-18:1) (s_3372) in the cytoplasm. 1-phosphatidyl-1D-myo-inositol (1-18:0, 2-18:1) transport, ER membrane-Golgi membrane, no gene assigned.
- 1-phosphatidyl-1D-myo-inositol (1-18:1, 2-18:1) (s_3125) <-> 1-phosphatidyl-1D-myo-inositol (1-18:1, 2-18:1) (s_3374) in the cytoplasm. 1-phosphatidyl-1D-myo-inositol (1-18:1, 2-18:1) transport, ER membrane-Golgi membrane, no gene assigned.
- phosphatidyl-L-serine (1-16:0, 2-16:1) (s_3109) <-> phosphatidyl-L-serine (1-16:0, 2-16:1) (s_3145) in the cytoplasm. phosphatidyl-L-serine (1-16:0, 2-16:1) transport, ER membrane-Golgi membrane, encoded by NEO1 [YIL048W] or DNF3 [YMR162C].
- phosphatidyl-L-serine (1-16:1, 2-16:1) (s_3110) <-> phosphatidyl-L-serine (1-16:1, 2-16:1) (s_3149) in the cytoplasm. phosphatidyl-L-serine (1-16:1, 2-16:1) transport, ER membrane-Golgi membrane, encoded by NEO1 [YIL048W] or DNF3 [YMR162C].
- phosphatidyl-L-serine (1-18:0, 2-16:1) (s_3111) <-> phosphatidyl-L-serine (1-18:0, 2-16:1) (s_3151) in the cytoplasm. phosphatidyl-L-serine (1-18:0, 2-16:1) transport, ER membrane-Golgi membrane, encoded by NEO1 [YIL048W] or DNF3 [YMR162C].
- phosphatidyl-L-serine (1-18:1, 2-16:1) (s_3112) <-> phosphatidyl-L-serine (1-18:1, 2-16:1) (s_3153) in the cytoplasm. phosphatidyl-L-serine (1-18:1, 2-16:1) transport, ER membrane-Golgi membrane, encoded by NEO1 [YIL048W] or DNF3 [YMR162C].
- phosphatidyl-L-serine (1-16:0, 2-18:1) (s_3113) <-> phosphatidyl-L-serine (1-16:0, 2-18:1) (s_3155) in the cytoplasm. phosphatidyl-L-serine (1-16:0, 2-18:1) transport, ER membrane-Golgi membrane, encoded by NEO1 [YIL048W] or DNF3 [YMR162C].
- phosphatidyl-L-serine (1-16:1, 2-18:1) (s_3114) <-> phosphatidyl-L-serine (1-16:1, 2-18:1) (s_3157) in the cytoplasm. phosphatidyl-L-serine (1-16:1, 2-18:1) transport, ER membrane-Golgi membrane, encoded by NEO1 [YIL048W] or DNF3 [YMR162C].
- phosphatidyl-L-serine (1-18:0, 2-18:1) (s_3115) <-> phosphatidyl-L-serine (1-18:0, 2-18:1) (s_3159) in the cytoplasm. phosphatidyl-L-serine (1-18:0, 2-18:1) transport, ER membrane-Golgi membrane, encoded by NEO1 [YIL048W] or DNF3 [YMR162C].
- phosphatidyl-L-serine (1-18:1, 2-18:1) (s_3116) <-> phosphatidyl-L-serine (1-18:1, 2-18:1) (s_3161) in the cytoplasm. phosphatidyl-L-serine (1-18:1, 2-18:1) transport, ER membrane-Golgi membrane, encoded by NEO1 [YIL048W] or DNF3 [YMR162C].
- H2O + ATP + phospholipid -> H+ + phosphate + phospholipid + ADP in the cytoplasm. Probable phospholipid-transporting ATPase DNF3 (EC 3.6.3.1) (Aminophospholipid translocase) (APT) (Phospholipid translocase) (PLT), encoded by DNF3 [YMR162C]. added after new annotation (PR #142)